A KEGG organism pathway
Organism: Francisella philomiragia O#319-067 (Prokaryotes > Bacteria > other Gammaproteobacteria > Francisella)
The steps and any description are KEGG's general ones. This genome's genes are matched to them by orthology.

Reaction sequence 1 (genes listed for only part of it):
Step 1: L-Glutamate => L-Glutamyl-tRNA(Glu). tRNA(Glu) + L-Glutamate + ATP <=> L-Glutamyl-tRNA(Glu) + Diphosphate + AMP (R05578, EC 6.1.1.17). Catalysed by glutamyl-tRNA synthetase: gltX (KU46_749).
Step 2: L-Glutamyl-tRNA(Glu) => (S)-4-Amino-5-oxopentanoate. L-Glutamyl-tRNA(Glu) + NADPH + H+ <=> (S)-4-Amino-5-oxopentanoate + tRNA(Glu) + NADP+ (R04109, EC 1.2.1.70). Catalysed by glutamyl-tRNA reductase: hemA (KU46_246).
Step 3: (S)-4-Amino-5-oxopentanoate => 5-Aminolevulinate. 5-Aminolevulinate <=> (S)-4-Amino-5-oxopentanoate (R02272, EC 5.4.3.8). Catalysed by glutamate-1-semialdehyde 2,1-aminomutase: hemL (KU46_1483).
Step 4: 5-Aminolevulinate => Porphobilinogen. 2 5-Aminolevulinate <=> Porphobilinogen + 2 H2O (R00036, EC 4.2.1.24). Catalysed by porphobilinogen synthase: KU46_1093.
Step 5: Porphobilinogen => Hydroxymethylbilane. 4 Porphobilinogen + H2O <=> Hydroxymethylbilane + 4 Ammonia (R00084, EC 2.5.1.61). Catalysed by hydroxymethylbilane synthase: hemC (KU46_656).
Step 6: Hydroxymethylbilane => Uroporphyrinogen III. Hydroxymethylbilane <=> Uroporphyrinogen III + H2O (R03165, EC 4.2.1.75). Catalysed by uroporphyrinogen-III synthase: KU46_2008.
Step 7: Uroporphyrinogen III => Coproporphyrinogen III. Uroporphyrinogen III <=> Coproporphyrinogen III + 4 CO2 (R03197, EC 4.1.1.37). Catalysed by uroporphyrinogen decarboxylase: hemE (KU46_383).
Step 8: Coproporphyrinogen III => Protoporphyrinogen IX. Coproporphyrinogen III + Oxygen <=> Protoporphyrinogen IX + 2 CO2 + 2 H2O (R03220, EC 1.3.3.3). Catalysed by coproporphyrinogen III oxidase: KU46_1450.
Step 9: Protoporphyrinogen IX => Protoporphyrin. Reaction R03222 or R09489 or R12605. No gene is listed for this step.
Step 10: Protoporphyrin => Heme. Protoporphyrin + Fe2+ <=> Heme + 2 H+ (R00310, EC 4.98.1.1). Catalysed by protoporphyrin/coproporphyrin ferrochelatase: hemH (KU46_1390).

Further reactions:
* Coproporphyrin III => Fe-coproporphyrin III. Fe-coproporphyrin III + 2 H+ <=> Coproporphyrin III + Fe2+ (R11329, EC 4.99.1.9). Catalysed by protoporphyrin/coproporphyrin ferrochelatase: hemH.
* Fe-coproporphyrin III => Heme. Fe-coproporphyrin III + 2 S-Adenosyl-L-methionine <=> Heme + 2 CO2 + 2 5'-Deoxyadenosine + 2 L-Methionine (R12002, EC 1.3.98.6). Catalysed by AdoMet-dependent heme synthase: KU46_1639.
* Uroporphyrinogen I => Coproporphyrinogen I. Uroporphyrinogen I <=> Coproporphyrinogen I + 4 CO2 (R04972, EC 4.1.1.37). Catalysed by uroporphyrinogen decarboxylase: hemE.

Name of this pathway: Porphyrin metabolism - Francisella philomiragia O#319-067
KEGG pathway fpx00860
Class: Metabolism > Metabolism of cofactors and vitamins

Porphyrins are a group of chemical compounds with the backbone ring structure consisting of four linked pyrrole units. Metal complexes of porphyrins, as well as those of corrinoids with the one-carbon shorter ring structure, play important biological roles. They include iron-containing heme, magnesium-containing chlorophyll, nickel-containing coenzyme F430 and cobalt-containing cobamide (such as vitamin B12 coenzyme) as shown in this map.
